Terpenoid backbone biosynthesis in Acinetobacter baumannii AB TG2031
Subsystem of AGORA2 Acinetobacter baumannii AB TG2031, a genome-scale metabolic model of Acinetobacter baumannii AB TG2031, version 2.01. It holds 14 reactions and 8 genes.

- Glyceraldehyde 3-phosphate + H+ + Pyruvate -> CO2 + 1-deoxy-D-xylulose 5-phosphate in the cytosol. 1-deoxy-D-xylulose 5-phosphate synthase (EC 4.1.3.37), encoded by 1221280.3.3240.peg.
- 1-deoxy-D-xylulose 5-phosphate + H+ + NADPH <-> 2-C-methyl-D-erythritol 4-phosphate + NADP+ in the cytosol. 1-deoxy-D-xylulose reductoisomerase, reversible (EC 1.1.1.267), encoded by B777_RS0107495.
- 2-C-methyl-D-erythritol 4-phosphate + CTP + H+ -> 4-(cytidine 5-diphospho)-2-C-methyl-D-erythritol + Diphosphate in the cytosol. 2-C-methyl-D-erythritol 4-phosphate cytidylyltransferase (EC 2.7.7.60), encoded by B777_RS0115310.
- 4-(cytidine 5-diphospho)-2-C-methyl-D-erythritol + ATP -> 2-phospho-4-(cytidine 5-diphospho)-2-C-methyl-D-erythritol + ADP + H+ in the cytosol. 4-(cytidine 5-diphospho)-2-C-methyl-D-erythritol kinase (EC 2.7.1.148), encoded by B777_RS0103050.
- 2-phospho-4-(cytidine 5-diphospho)-2-C-methyl-D-erythritol -> 2-C-methyl-D-erythritol 2,4-cyclodiphosphate + CMP in the cytosol. 2-C-methyl-D-erythritol 2,4-cyclodiphosphate synthase (EC 4.6.1.12), encoded by B777_RS0107440.
- 2-C-methyl-D-erythritol 2,4-cyclodiphosphate + NADH -> 1-hydroxy-2-methyl-2-(E)-butenyl 4-diphosphate + H2O + NAD+ in the cytosol. 2C-methyl-D-erythritol 2,4 cyclodiphosphate dehydratase (EC 1.17.7.1), encoded by B777_RS0101070.
- 1-hydroxy-2-methyl-2-(E)-butenyl 4-diphosphate + H+ + NADH -> Dimethylallyl diphosphate + H2O + NAD+ in the cytosol. 1-hydroxy-2-methyl-2-(E)-butenyl 4-diphosphate reductase (dmpp) (EC 1.17.1.2), encoded by B777_RS0114615.
- 1-hydroxy-2-methyl-2-(E)-butenyl 4-diphosphate + H+ + NADPH <-> Dimethylallyl diphosphate + H2O + NADP+ in the cytosol. 4-hydroxy-3-methylbut-2-enyl diphosphate reductase (NADP), reversible (EC 1.17.1.2), encoded by B777_RS0114615.
- 1-hydroxy-2-methyl-2-(E)-butenyl 4-diphosphate + H+ + NADH -> H2O + Isopentenyl diphosphate + NAD+ in the cytosol. 1-hydroxy-2-methyl-2-(E)-butenyl 4-diphosphate reductase (ipdp) (EC 1.17.1.2), encoded by B777_RS0114615.
- all-trans-Heptaprenyl diphosphate + Isopentenyl diphosphate -> all-trans-Octaprenyl diphosphate + Diphosphate in the cytosol. all-trans-Heptaprenyltransferase (EC 2.5.1.90), no gene assigned.
- all-trans-Hexaprenyl diphosphate + Isopentenyl diphosphate -> all-trans-Heptaprenyl diphosphate + Diphosphate in the cytosol. trans-hexaprenyltranstransferase (EC 2.5.1.30), no gene assigned.
- Farnesyl diphosphate + 3 Isopentenyl diphosphate -> all-trans-Hexaprenyl diphosphate + 3 Diphosphate in the cytosol. Hexaprenyl-pyrophosphate-synthase (EC 2.5.1.83), no gene assigned.
- 1-hydroxy-2-methyl-2-(E)-butenyl 4-diphosphate + H+ + NADPH -> H2O + Isopentenyl diphosphate + NADP+ in the cytosol. isopentenyl-diphosphateNAD(P)+ oxidoreductase (EC 1.17.1.2), encoded by B777_RS0114615.
- 4-hydroxybenzoate + all-trans-Nonaprenyl diphosphate; solanesyl diphosphate <-> Nonaprenyl-4-hydroxybenzoate + Diphosphate in the cytosol. solanesyl-diphosphate:4-hydroxybenzoate nonaprenyltransferase, encoded by B777_RS0112435.